One subsystem of TBepi3475_SEED_model (celawson87/reverseEcology), a genome-scale metabolic model of an organism or community that the file does not name: 24 reactions and 5 genes.
The model file names no subsystems; reactions are grouped by the subsystem or pathway that their identifiers have in BiGG, VMH, KEGG or MetaCyc, so a group may be only a fragment of its pathway.

reaction | equation | compartment | EC | gene rule | PMID
Hexadecanoyl-[acyl-carrier protein]:malonyl-CoA | H+ + NADH + (2E)-Hexadecenoyl-[acp] => hexadecanoyl-acp + NAD | cytosol_0 | 1.3.1.9 | TBepi3475_CDS_7 | -
hexadecanoyl-ACP:[acyl-carrier-protein] transferase | hexadecanoyl-acp + CoA <=> Palmitoyl-CoA + ACP | cytosol_0 | 2.3.1.2 | TBepi3475_CDS_278 | -
malonyl-ACP:[acyl-carrier-protein] transferase | ACP + Malonyl-CoA <=> Malonyl-acyl-carrierprotein- + CoA | cytosol_0 | 2.3.1.39 | TBepi3475_CDS_278 | -
butyryl-[acyl-carrier protein]:malonyl-[acyl-carrier-protein] | Butyryl-ACP + H+ + Malonyl-acyl-carrierprotein- => ACP + CO2 + 3-Oxohexanoyl-[acp] | cytosol_0 | 2.3.1.86 | TBepi3475_CDS_279 and TBepi3475_CDS_281 | -
(3R)-3-Hydroxyhexanoyl-[acyl-carrier-protein]:NADP+ oxidoreductase | NADP + D-3-Hydroxyhexanoyl-[acp] <=> H+ + 3-Oxohexanoyl-[acp] + NADPH | cytosol_0 | 2.3.1.86 | TBepi3475_CDS_6 | -
acetyl-CoA:[acyl-carrier-protein] S-acetyltransferase | ACP + Acetyl-CoA <=> CoA + Acetyl-ACP | cytosol_0 | 2.3.1.86 | TBepi3475_CDS_279 and TBepi3475_CDS_281 | -
Acyl-[acyl-carrier-protein]:malonyl-[acyl-carrier-protein] | H+ + Malonyl-acyl-carrierprotein- + Acetyl-ACP => ACP + CO2 + Acetoacetyl-ACP | cytosol_0 | 2.3.1.86 | TBepi3475_CDS_279 and TBepi3475_CDS_281 | -
(3R)-3-Hydroxybutanoyl-[acyl-carrier protein]:NADP+ oxidoreductase | NADP + (R)-3-Hydroxybutanoyl-[acyl-carrier protein] <=> H+ + Acetoacetyl-ACP + NADPH | cytosol_0 | 2.3.1.86 | TBepi3475_CDS_6 | -
hexanoyl-[acyl-carrier protein]:malonyl-[acyl-carrier-protein] | H+ + Hexanoyl-ACP + Malonyl-acyl-carrierprotein- => ACP + CO2 + 3-oxooctanoyl-acp | cytosol_0 | 2.3.1.86 | TBepi3475_CDS_279 and TBepi3475_CDS_281 | -
(3R)-3-Hydroxyoctanoyl-[acyl-carrier-protein]:NADP+ oxidoreductase | (R)-3-Hydroxyoctanoyl-[acyl-carrier protein] + NADP <=> H+ + 3-oxooctanoyl-acp + NADPH | cytosol_0 | 2.3.1.86 | TBepi3475_CDS_6 | -
dodecanoyl-[acyl-carrier-protein]:malonyl-[acyl-carrier-protein] | H+ + Malonyl-acyl-carrierprotein- + Dodecanoyl-ACP => ACP + CO2 + 3-oxotetradecanoyl-acp | cytosol_0 | 2.3.1.86 | TBepi3475_CDS_279 and TBepi3475_CDS_281 | -
(3R)-3-Hydroxytetradecanoyl-[acyl-carrier-protein]:NADP+ | HMA + NADP <=> H+ + 3-oxotetradecanoyl-acp + NADPH | cytosol_0 | 2.3.1.86 | TBepi3475_CDS_6 | -
Decanoyl-[acyl-carrier protein]:malonyl-[acyl-carrier-protein] | Decanoyl-ACP + H+ + Malonyl-acyl-carrierprotein- => 3-oxododecanoyl-acp + ACP + CO2 | cytosol_0 | 2.3.1.86 | TBepi3475_CDS_279 and TBepi3475_CDS_281 | -
(3R)-3-Hydroxydodecanoyl-[acyl-carrier-protein]:NADP+ oxidoreductase | NADP + D-3-Hydroxydodecanoyl-[acp] <=> 3-oxododecanoyl-acp + H+ + NADPH | cytosol_0 | 2.3.1.86 | TBepi3475_CDS_6 | -
Tetradecanoyl-[acyl-carrier protein]:malonyl-[acyl-carrier-protein] | H+ + Malonyl-acyl-carrierprotein- + Myristoyl-ACP => ACP + 3-oxohexadecanoyl-acp + CO2 | cytosol_0 | 2.3.1.86 | TBepi3475_CDS_279 and TBepi3475_CDS_281 | -
(3R)-3-Hydroxypalmitoyl-[acyl-carrier-protein]:NADP+ oxidoreductase | R-3-hydroxypalmitoyl-acyl-carrierprotein- + NADP <=> 3-oxohexadecanoyl-acp + H+ + NADPH | cytosol_0 | 2.3.1.86 | TBepi3475_CDS_6 | -
Octanoyl-[acyl-carrier protein]:malonyl-[acyl-carrier-protein] | H+ + Malonyl-acyl-carrierprotein- + Octanoyl-ACP => ACP + CO2 + 3-oxodecanoyl-acp | cytosol_0 | 2.3.1.86 | TBepi3475_CDS_279 and TBepi3475_CDS_281 | -
(3R)-3-Hydroxydecanoyl-[acyl-carrier-protein]:NADP+ oxidoreductase | (R)-3-Hydroxydecanoyl-[acyl-carrier protein] + NADP <=> H+ + 3-oxodecanoyl-acp + NADPH | cytosol_0 | 2.3.1.86 | TBepi3475_CDS_6 | -
Dodecanoyl-[acyl-carrier protein]:malonyl-CoA | H+ + (2E)-Dodecenoyl-[acp] + NADH => Dodecanoyl-ACP + NAD | cytosol_0 | 1.3.1.9 | TBepi3475_CDS_7 | -
Butyryl-[acyl-carrier protein]:malonyl-CoA | H+ + NADH + But-2-enoyl-[acyl-carrier protein] => Butyryl-ACP + NAD | cytosol_0 | 1.3.1.9 | TBepi3475_CDS_7 | -
Octanoyl-[acyl-carrier protein]:malonyl-CoA | (2E)-Octenoyl-[acp] + H+ + NADH => Octanoyl-ACP + NAD | cytosol_0 | 1.3.1.9 | TBepi3475_CDS_7 | -
Tetradecanoyl-[acyl-carrier protein]:malonyl-CoA | H+ + (2E)-Tetradecenoyl-[acp] + NADH => NAD + Myristoyl-ACP | cytosol_0 | 1.3.1.9 | TBepi3475_CDS_7 | -
Hexanoyl-[acyl-carrier protein]:malonyl-CoA | H+ + NADH + (2E)-Hexenoyl-[acp] => Hexanoyl-ACP + NAD | cytosol_0 | 1.3.1.9 | TBepi3475_CDS_7 | -
Decanoyl-[acyl-carrier protein]:malonyl-CoA | (2E)-Decenoyl-[acp] + H+ + NADH => Decanoyl-ACP + NAD | cytosol_0 | 1.3.1.9 | TBepi3475_CDS_7 | -

Subsystem: Fatty acid biosynthesis